Metabolic pathways - Pseudodesulfovibrio portus (part 2 of 6)
KEGG pathway ppor01100
Organism: Pseudodesulfovibrio portus (Prokaryotes > Bacteria > Thermodesulfobacteriota > Pseudodesulfovibrio)
Derived from the reference map by orthology, which does not show that the pathway is active here.

Lipoic acid biosynthesis, plants and bacteria, octanoyl-ACP => dihydrolipoyl-E2/H (module M00881, complete in this genome)
2. [Lipoyl-carrier protein E2]-N6-octanoyl-L-lysine <=> Enzyme N6-(dihydrolipoyl)lysine. [Lipoyl-carrier protein E2]-N6-octanoyl-L-lysine + [Fe-S] cluster scaffold protein carrying a [4Fe-4S]2+ cluster + 2 S-Adenosyl-L-methionine + 2 Reduced [2Fe-2S] ferredoxin + 8 H+ <=> Enzyme N6-(dihydrolipoyl)lysine + [Fe-S] cluster scaffold protein + 2 Hydrogen sulfide + 4 Fe2+ + 2 L-Methionine + 2 5'-Deoxyadenosine + 2 Oxidized [2Fe-2S] ferredoxin (R12423, EC 2.8.1.8). Catalysed by lipoyl synthase: lipA (JCM14722_27920).
3. From the substrate of step 1: Octanoyl-[acp] <=> [Glycine cleavage system H]-N6-octanoyl-L-lysine. Octanoyl-[acp] + Glycine cleavage system H <=> [Glycine cleavage system H]-N6-octanoyl-L-lysine + Acyl-carrier protein (R12428, EC 2.3.1.181). Catalysed by lipoyl(octanoyl) transferase: lipB.
4. [Glycine cleavage system H]-N6-octanoyl-L-lysine <=> Dihydrolipoylprotein. [Glycine cleavage system H]-N6-octanoyl-L-lysine + [Fe-S] cluster scaffold protein carrying a [4Fe-4S]2+ cluster + 2 S-Adenosyl-L-methionine + 2 Reduced [2Fe-2S] ferredoxin + 8 H+ <=> Dihydrolipoylprotein + [Fe-S] cluster scaffold protein + 2 Hydrogen sulfide + 4 Fe2+ + 2 L-Methionine + 2 5'-Deoxyadenosine + 2 Oxidized [2Fe-2S] ferredoxin (R12424, EC 2.8.1.8). Catalysed by lipoyl synthase: lipA.

Thiamine salvage pathway, HMP/HET => TMP (module M00899, complete in this genome)
1. 5-(2-Hydroxyethyl)-4-methylthiazole <=> 4-Methyl-5-(2-phosphooxyethyl)thiazole. ATP + 5-(2-Hydroxyethyl)-4-methylthiazole <=> ADP + 4-Methyl-5-(2-phosphooxyethyl)thiazole (R04448, EC 2.7.1.50). Catalysed by hydroxyethylthiazole kinase: thiM (JCM14722_18170).
2. New starting compound: 4-Amino-5-hydroxymethyl-2-methylpyrimidine <=> 4-Amino-2-methyl-5-(phosphooxymethyl)pyrimidine. ATP + 4-Amino-5-hydroxymethyl-2-methylpyrimidine <=> ADP + 4-Amino-2-methyl-5-(phosphooxymethyl)pyrimidine (R03471, EC 2.7.1.49). Catalysed by hydroxymethylpyrimidine/phosphomethylpyrimidine kinase: JCM14722_00060.
3. 4-Amino-2-methyl-5-(phosphooxymethyl)pyrimidine <=> 4-Amino-5-hydroxymethyl-2-methylpyrimidine diphosphate. ATP + 4-Amino-2-methyl-5-(phosphooxymethyl)pyrimidine <=> ADP + 4-Amino-5-hydroxymethyl-2-methylpyrimidine diphosphate (R04509, EC 2.7.4.7). Catalysed by hydroxymethylpyrimidine/phosphomethylpyrimidine kinase: JCM14722_00060.
4. 4-Amino-5-hydroxymethyl-2-methylpyrimidine diphosphate + 4-Methyl-5-(2-phosphooxyethyl)thiazole <=> Thiamin monophosphate. 4-Amino-5-hydroxymethyl-2-methylpyrimidine diphosphate + 4-Methyl-5-(2-phosphooxyethyl)thiazole <=> Diphosphate + Thiamin monophosphate (R03223, EC 2.5.1.3). Catalysed by thiamine-phosphate pyrophosphorylase: thiE-1 (JCM14722_06380).

Proline biosynthesis, glutamate => proline (module M00015, complete in this genome)
1. L-Glutamate <=> L-Glutamyl 5-phosphate. ATP + L-Glutamate <=> ADP + L-Glutamyl 5-phosphate (R00239, EC 2.7.2.11). Catalysed by glutamate 5-kinase: proB (JCM14722_10910).
2. L-Glutamyl 5-phosphate <=> L-Glutamate 5-semialdehyde. L-Glutamate 5-semialdehyde + Orthophosphate + NADP+ <=> L-Glutamyl 5-phosphate + NADPH + H+ (R03313, EC 1.2.1.41). Catalysed by glutamate-5-semialdehyde dehydrogenase: proA (JCM14722_27330).
3. L-Glutamate 5-semialdehyde <=> (S)-1-Pyrroline-5-carboxylate. L-Glutamate 5-semialdehyde <=> (S)-1-Pyrroline-5-carboxylate + H2O (R03314). Non-enzymatic.
4. (S)-1-Pyrroline-5-carboxylate <=> L-Proline. L-Proline + NADP+ <=> (S)-1-Pyrroline-5-carboxylate + NADPH + H+ (R01251, EC 1.5.1.2). Catalysed by pyrroline-5-carboxylate reductase: proC (JCM14722_02680).

Phosphatidylethanolamine (PE) biosynthesis, PA => PS => PE (module M00093, complete in this genome)
1. Phosphatidate <=> CDP-diacylglycerol. CTP + Phosphatidate <=> Diphosphate + CDP-diacylglycerol (R01799, EC 2.7.7.41). Catalysed by phosphatidate cytidylyltransferase: cdsA (JCM14722_29080).
2. CDP-diacylglycerol <=> Phosphatidylserine. CDP-diacylglycerol + L-Serine <=> CMP + Phosphatidylserine (R01800, EC 2.7.8.8). Catalysed by CDP-diacylglycerol---serine O-phosphatidyltransferase: pssA (JCM14722_04790).
3. Phosphatidylserine <=> Phosphatidylethanolamine. Phosphatidylserine <=> Phosphatidylethanolamine + CO2 (R02055, EC 4.1.1.65). Catalysed by phosphatidylserine decarboxylase: psd (JCM14722_04800).

Arginine biosynthesis, ornithine => arginine (module M00844, complete in this genome)
1. Carbamoyl phosphate + L-Ornithine <=> L-Citrulline. Carbamoyl phosphate + L-Ornithine <=> Orthophosphate + L-Citrulline (R01398, EC 2.1.3.3). Catalysed by ornithine carbamoyltransferase: argF (JCM14722_06560).
2. L-Citrulline + L-Aspartate <=> N-(L-Arginino)succinate. ATP + L-Citrulline + L-Aspartate <=> AMP + Diphosphate + N-(L-Arginino)succinate (R01954, EC 6.3.4.5). Catalysed by argininosuccinate synthase: argG (JCM14722_06550).
3. N-(L-Arginino)succinate <=> L-Arginine + Fumarate. N-(L-Arginino)succinate <=> Fumarate + L-Arginine (R01086, EC 4.3.2.1). Catalysed by argininosuccinate lyase: argH (JCM14722_06540).

Heme biosynthesis, archaea, siroheme => heme (module M00847, complete in this genome)
1. Siroheme <=> 12,18-Didecarboxysiroheme. Siroheme <=> 12,18-Didecarboxysiroheme + 2 CO2 (R12000, EC 4.1.1.111). Catalysed by siroheme decarboxylase: JCM14722_14170, JCM14722_28860.
2. 12,18-Didecarboxysiroheme <=> Fe-coproporphyrin III (R12001). Catalysed by Fe-coproporphyrin III synthase: JCM14722_28890.
3. Fe-coproporphyrin III <=> Heme. Fe-coproporphyrin III + 2 S-Adenosyl-L-methionine <=> Heme + 2 CO2 + 2 5'-Deoxyadenosine + 2 L-Methionine (R12002, EC 1.3.98.6). Catalysed by AdoMet-dependent heme synthase: JCM14722_28870.

Cysteine biosynthesis, serine => cysteine (module M00021, complete in this genome)
1. L-Serine <=> O-Acetyl-L-serine. L-Serine + Acetyl-CoA <=> O-Acetyl-L-serine + CoA (R00586, EC 2.3.1.30). Catalysed by serine O-acetyltransferase: cysE (JCM14722_01390).
2. O-Acetyl-L-serine + Hydrogen sulfide <=> L-Cysteine. O-Acetyl-L-serine + Hydrogen sulfide <=> L-Cysteine + Acetate (R00897, EC 2.5.1.47). Catalysed by cysteine synthase: cysK (JCM14722_01400).

Phosphate acetyltransferase-acetate kinase pathway, acetyl-CoA => acetate (module M00579, complete in this genome)
1. Acetyl-CoA <=> Acetyl phosphate. Acetyl-CoA + Orthophosphate <=> CoA + Acetyl phosphate (R00230, EC 2.3.1.8). Catalysed by phosphate acetyltransferase: pta_1 (JCM14722_07490), pta_2 (JCM14722_09210).
2. Acetyl phosphate <=> Acetate. ATP + Acetate <=> ADP + Acetyl phosphate (R00315, EC 2.7.2.1). Catalysed by acetate kinase: ackA_1 (JCM14722_07500), ackA_2 (JCM14722_09220).

Proline degradation, proline => glutamate (module M00970, complete in this genome)
1. L-Proline <=> (S)-1-Pyrroline-5-carboxylate. L-Proline + Quinone <=> (S)-1-Pyrroline-5-carboxylate + Hydroquinone (R01253, EC 1.5.5.2). Catalysed by RHH-type transcriptional regulator, proline utilization regulon repressor / proline dehydrogenase / delta 1-pyrroline-5-carboxylate dehydrogenase: putA (JCM14722_28770).
2. (S)-1-Pyrroline-5-carboxylate <=> L-Glutamate 5-semialdehyde. L-Glutamate 5-semialdehyde <=> (S)-1-Pyrroline-5-carboxylate + H2O (R03314). Non-enzymatic.
3. L-Glutamate 5-semialdehyde <=> L-Glutamate. L-Glutamate 5-semialdehyde + NADP+ + H2O <=> L-Glutamate + NADPH + H+ (R13148, EC 1.2.1.88). Catalysed by RHH-type transcriptional regulator, proline utilization regulon repressor / proline dehydrogenase / delta 1-pyrroline-5-carboxylate dehydrogenase: putA.

UDP-GlcA/GalA biosynthesis, UDP-Glc => UDP-GlcA => UDP-GalA (module M00999, complete in this genome)
1. UDP-glucose <=> UDP-glucuronate. UDP-glucose + H2O + 2 NAD+ <=> UDP-glucuronate + 2 NADH + 2 H+ (R00286, EC 1.1.1.22). Catalysed by UDPglucose 6-dehydrogenase: ugd_1 (JCM14722_01080), ugd_2 (JCM14722_30200).
2. UDP-glucuronate <=> UDP-D-galacturonate (R01385, EC 5.1.3.6). Catalysed by UDP-glucuronate 4-epimerase: JCM14722_18070.

Citrate cycle (TCA cycle, Krebs cycle) (module M00009, partly present)
1. Acetyl-CoA + Oxaloacetate <=> Citrate. Reaction R00351 (gltA_1), as in step 1 of module M00010.
2. Citrate <=> Isocitrate. Reaction R01325 (JCM14722_15860), as in step 2 of module M00010. Then: Reaction R01900 (JCM14722_15860), as in step 2 of module M00010. Alternatively: Reaction R01324 (JCM14722_15860), as in step 2 of module M00010.
3. Isocitrate <=> 2-Oxoglutarate. Reaction R01899 (icd), as in step 3 of module M00010. Then: Reaction R00268 (icd), as in step 3 of module M00010. Alternatively: Reaction R00267 (icd), as in step 3 of module M00010.
4. 2-Oxoglutarate + Enzyme N6-(lipoyl)lysine => [Dihydrolipoyllysine-residue succinyltransferase] S-succinyldihydrolipoyllysine. Reaction R00621 then R03316 or R01700. No gene is listed for this step.
5. [Dihydrolipoyllysine-residue succinyltransferase] S-succinyldihydrolipoyllysine => Succinyl-CoA + Enzyme N6-(dihydrolipoyl)lysine. Reaction R02570. No gene is listed for this step.
6. Enzyme N6-(dihydrolipoyl)lysine <=> Enzyme N6-(lipoyl)lysine. Reaction R07618 (lpdA), as in step 4 of module M00307.
- Alternative to steps 4-5: 2-Oxoglutarate <=> Succinyl-CoA. 2 Reduced ferredoxin + Succinyl-CoA + CO2 + 2 H+ <=> 2 Oxidized ferredoxin + 2-Oxoglutarate + CoA (R01197, EC 1.2.7.11, 1.2.7.3). Catalysed by 2-oxoglutarate/2-oxoacid ferredoxin oxidoreductase subunit alpha: porA, JCM14722_18140, JCM14722_31010; 2-oxoglutarate/2-oxoacid ferredoxin oxidoreductase subunit beta: porB, JCM14722_18150, JCM14722_31020; 2-oxoglutarate ferredoxin oxidoreductase subunit delta: JCM14722_18130, JCM14722_31000; 2-oxoglutarate ferredoxin oxidoreductase subunit gamma: JCM14722_18160, JCM14722_31030.
7. Succinyl-CoA <=> Succinate. ATP + Succinate + CoA <=> ADP + Orthophosphate + Succinyl-CoA (R00405, EC 6.2.1.5). Catalysed by succinyl-CoA synthetase alpha subunit: sucCD (JCM14722_01620).
8. Succinate <=> Fumarate. Quinone + Succinate <=> Hydroquinone + Fumarate (R02164, EC 1.3.5.1). Catalysed by succinate dehydrogenase flavoprotein subunit: fdrA_1 (JCM14722_05860), fdrA_2 (JCM14722_09080); succinate dehydrogenase iron-sulfur subunit: frdB_1 (JCM14722_05850), frdB_2 (JCM14722_09090); succinate dehydrogenase subunit C: frdC_1 (JCM14722_05870), frdC_2 (JCM14722_09070).
9. Fumarate <=> (S)-Malate. (S)-Malate <=> Fumarate + H2O (R01082, EC 4.2.1.2). Catalysed by fumarate hydratase subunit alpha: JCM14722_05840, JCM14722_09100; fumarate hydratase subunit beta: JCM14722_05830, JCM14722_09110; fumarate hydratase, class II: fumC2 (JCM14722_17350).
10. (S)-Malate <=> Oxaloacetate. Reaction R00342 or R00361. No gene is listed for this step.

Cobalamin biosynthesis, anaerobic, uroporphyrinogen III => sirohydrochlorin => cobyrinate a,c-diamide (module M00924, partly present)
1. Uroporphyrinogen III <=> Precorrin 2. 2 S-Adenosyl-L-methionine + Uroporphyrinogen III <=> 2 S-Adenosyl-L-homocysteine + Precorrin 2 (R03194, EC 2.1.1.107). Catalysed by uroporphyrinogen III methyltransferase / synthase: JCM14722_14380.
2. Precorrin 2 <=> Sirohydrochlorin. Precorrin 2 + NAD+ <=> Sirohydrochlorin + NADH + H+ (R03947, EC 1.3.1.76). Catalysed by precorrin-2 dehydrogenase: JCM14722_02380.
3. Sirohydrochlorin <=> Cobalt-sirohydrochlorin. Sirohydrochlorin + Cobalt ion <=> Cobalt-sirohydrochlorin + 2 H+ (R05807, EC 4.99.1.3). Catalysed by sirohydrochlorin cobaltochelatase: cbiKp (JCM14722_27960).
4. Cobalt-sirohydrochlorin <=> Cobalt-factor III. Cobalt-sirohydrochlorin + S-Adenosyl-L-methionine <=> Cobalt-factor III + S-Adenosyl-L-homocysteine (R05808, EC 2.1.1.151). Catalysed by precorrin-2/cobalt-factor-2 C20-methyltransferase: cobI (JCM14722_27970).
5. Cobalt-factor III <=> Cobalt-precorrin 4. S-Adenosyl-L-methionine + Cobalt-factor III + Reduced acceptor <=> S-Adenosyl-L-homocysteine + Cobalt-precorrin 4 + Acceptor (R11580, EC 2.1.1.272). Catalysed by precorrin-3B C17-methyltransferase / cobalt-factor III methyltransferase: cobJ (JCM14722_14140).
6. Cobalt-precorrin 4 <=> Cobalt-precorrin 5A. Cobalt-precorrin 4 + S-Adenosyl-L-methionine <=> Cobalt-precorrin 5A + S-Adenosyl-L-homocysteine (R05810, EC 2.1.1.271). Catalysed by precorrin-4/cobalt-precorrin-4 C11-methyltransferase: cobM (JCM14722_14350).
7. Cobalt-precorrin 5A <=> Cobalt-precorrin 5B. Cobalt-precorrin 5A + H2O <=> Cobalt-precorrin 5B + Acetaldehyde (R07772, EC 3.7.1.12). Catalysed by cobalt-precorrin 5A hydrolase: cbiG (JCM14722_14150).
8. Cobalt-precorrin 5B <=> Cobalt-precorrin 6. Cobalt-precorrin 5B + S-Adenosyl-L-methionine <=> Cobalt-precorrin 6 + S-Adenosyl-L-homocysteine (R07773, EC 2.1.1.195). Catalysed by cobalt-precorrin-5B (C1)-methyltransferase: cbiD (JCM14722_14210).
9. Cobalt-precorrin 6 <=> Cobalt-dihydro-precorrin 6. Reaction R05812. No gene is listed for this step.
10. Cobalt-dihydro-precorrin 6 <=> Cobalt-precorrin 7. Cobalt-dihydro-precorrin 6 + S-Adenosyl-L-methionine <=> Cobalt-precorrin 7 + S-Adenosyl-L-homocysteine + CO2 (R07774, EC 2.1.1.196). Catalysed by precorrin-6B C5,15-methyltransferase / cobalt-precorrin-6B C5,C15-methyltransferase: cobL (JCM14722_14240).
11. Cobalt-precorrin 7 <=> Cobalt-precorrin 8. Cobalt-precorrin 7 + S-Adenosyl-L-methionine <=> Cobalt-precorrin 8 + S-Adenosyl-L-homocysteine (R07775, EC 2.1.1.289). Catalysed by precorrin-6B C5,15-methyltransferase / cobalt-precorrin-6B C5,C15-methyltransferase: cobL.
12. Cobalt-precorrin 8 <=> Cobyrinate (R05814, EC 5.4.99.60). Catalysed by precorrin-8X/cobalt-precorrin-8 methylmutase: cobH (JCM14722_30990).
13. Cobyrinate <=> Cob(II)yrinate a,c diamide. Cobyrinate + 2 L-Glutamine + 2 ATP + 2 H2O <=> Cob(II)yrinate a,c diamide + 2 L-Glutamate + 2 ADP + 2 Orthophosphate (R05815, EC 6.3.5.11). Catalysed by cobyrinic acid a,c-diamide synthase: cbiA (JCM14722_14520), cobB-1 (JCM14722_23160).

Reductive citrate cycle (Arnon-Buchanan cycle) (module M00173, partly present)
1. Acetyl-CoA <=> Pyruvate. Reaction R01196 (porA, JCM14722_18140, JCM14722_31010, porB, JCM14722_18150, JCM14722_31020, poR_1, poR_2, poR_3), as in the alternative to steps 1-3 of module M00307. Alternatively: Reaction R10866 (poR_1, poR_2, poR_3), as in the alternative to steps 1-3 of module M00307.
2. Pyruvate <=> Phosphoenolpyruvate. ATP + Pyruvate + H2O <=> AMP + Phosphoenolpyruvate + Orthophosphate (R00199, EC 2.7.9.2). Catalysed by pyruvate, water dikinase: JCM14722_01680, JCM14722_09890, JCM14722_23790, JCM14722_25040.
3. Phosphoenolpyruvate <=> Oxaloacetate. Reaction R00345. No gene is listed for this step.
- Alternative to steps 2-3: Pyruvate <=> Oxaloacetate. ATP + Pyruvate + HCO3- <=> ADP + Orthophosphate + Oxaloacetate (R00344, EC 6.4.1.1). Catalysed by pyruvate carboxylase: JCM14722_01670.
4. Oxaloacetate <=> (S)-Malate. Reaction R00342. No gene is listed for this step.
5. (S)-Malate <=> Fumarate. Reaction R01082 (JCM14722_05840, JCM14722_09100, JCM14722_05830, JCM14722_09110, fumC2), as in step 9 of module M00009.
6. Fumarate <=> Succinate. Reaction R02164 (fdrA_1, fdrA_2, frdB_1, frdB_2, frdC_1, frdC_2), as in step 8 of module M00009.
7. Succinate <=> Succinyl-CoA. Reaction R00405 (sucCD), as in step 7 of module M00009.
8. Succinyl-CoA <=> 2-Oxoglutarate. Reaction R01197 (porA, JCM14722_18140, JCM14722_31010, porB, JCM14722_18150, JCM14722_31020, JCM14722_18130, JCM14722_31000, JCM14722_18160, JCM14722_31030), as in the alternative to steps 4-5 of module M00009.
9. 2-Oxoglutarate <=> Isocitrate. Reaction R00267 (icd), as in step 3 of module M00010.
10. Isocitrate <=> cis-Aconitate. Reaction R01900 (JCM14722_15860), as in step 2 of module M00010.
11. cis-Aconitate <=> Citrate. Reaction R01325 (JCM14722_15860), as in step 2 of module M00010.
12. Citrate <=> (3S)-Citryl-CoA. Reaction R01322. No gene is listed for this step.
13. (3S)-Citryl-CoA <=> Oxaloacetate + Acetyl-CoA. Reaction R00354. No gene is listed for this step.

Reductive pentose phosphate cycle (Calvin cycle) (module M00165, partly present)
1. CO2 + D-Ribulose 1,5-bisphosphate <=> 3-Phospho-D-glycerate. Reaction R00024. No gene is listed for this step.
2. 3-Phospho-D-glycerate <=> 3-Phospho-D-glyceroyl phosphate. Reaction R01512 (pgk), as in step 3 of module M00002.
3. 3-Phospho-D-glyceroyl phosphate <=> D-Glyceraldehyde 3-phosphate. Reaction R01061 (gap-2, JCM14722_15100), as in step 2 of module M00002.
4. D-Glyceraldehyde 3-phosphate <=> Glycerone phosphate. Reaction R01015 (tpiA), as in step 1 of module M00002.
5. D-Glyceraldehyde 3-phosphate + Glycerone phosphate <=> D-Fructose 1,6-bisphosphate. D-Fructose 1,6-bisphosphate <=> Glycerone phosphate + D-Glyceraldehyde 3-phosphate (R01068, EC 4.1.2.13). Catalysed by fructose-bisphosphate aldolase, class II: JCM14722_11810; fructose-bisphosphate aldolase, class I: aroA'_2 (JCM14722_16700); fructose-bisphosphate aldolase / 2-amino-3,7-dideoxy-D-threo-hept-6-ulosonate synthase: aroA'_1 (JCM14722_05550), aroA'_3 (JCM14722_26380).
6. D-Fructose 1,6-bisphosphate <=> D-Fructose 6-phosphate. D-Fructose 1,6-bisphosphate + H2O <=> D-Fructose 6-phosphate + Orthophosphate (R00762, EC 3.1.3.11). Catalysed by fructose-1,6-bisphosphatase II: glpX (JCM14722_19520); fructose-1,6-bisphosphatase I: fbp (JCM14722_00230).
7. D-Fructose 6-phosphate + D-Glyceraldehyde 3-phosphate <=> D-Erythrose 4-phosphate + D-Xylulose 5-phosphate. Reaction R01067 (JCM14722_05320, tktB, tkt), as in step 1 of module M00007.
8. D-Erythrose 4-phosphate + Glycerone phosphate <=> Sedoheptulose 1,7-bisphosphate. Sedoheptulose 1,7-bisphosphate <=> Glycerone phosphate + D-Erythrose 4-phosphate (R01829, EC 4.1.2.13). Catalysed by fructose-bisphosphate aldolase, class II: JCM14722_11810; fructose-bisphosphate aldolase, class I: aroA'_2.
9. From the product of step 7: D-Erythrose 4-phosphate + D-Fructose 6-phosphate <=> Sedoheptulose 7-phosphate + D-Glyceraldehyde 3-phosphate. Reaction R08575 (JCM14722_14230), as in step 2 of module M00007.
10. From the product of step 8: Sedoheptulose 1,7-bisphosphate <=> Sedoheptulose 7-phosphate. Reaction R01845. No gene is listed for this step.
11. Sedoheptulose 7-phosphate + D-Glyceraldehyde 3-phosphate <=> D-Ribose 5-phosphate + D-Xylulose 5-phosphate. Reaction R01641 (JCM14722_05320, tktB, tkt), as in step 3 of module M00007.
12. D-Ribose 5-phosphate <=> D-Ribulose 5-phosphate. Reaction R01056 (JCM14722_19540), as in step 5 of module M00007.
13. From the product of step 11: D-Xylulose 5-phosphate <=> D-Ribulose 5-phosphate. Reaction R01529 (rpe), as in step 4 of module M00007.
14. D-Ribulose 5-phosphate <=> D-Ribulose 1,5-bisphosphate. Reaction R01523. No gene is listed for this step.

De novo purine biosynthesis, PRPP + glutamine => IMP (module M00048, partly present)
1. 5-Phospho-alpha-D-ribose 1-diphosphate + L-Glutamine <=> 5-Phosphoribosylamine. 5-Phosphoribosylamine + Diphosphate + L-Glutamate <=> L-Glutamine + 5-Phospho-alpha-D-ribose 1-diphosphate + H2O (R01072, EC 2.4.2.14). Catalysed by amidophosphoribosyltransferase: purF (JCM14722_07050).
2. 5-Phosphoribosylamine <=> 5'-Phosphoribosylglycinamide. ATP + 5-Phosphoribosylamine + Glycine <=> ADP + Orthophosphate + 5'-Phosphoribosylglycinamide (R04144, EC 6.3.4.13). Catalysed by phosphoribosylamine---glycine ligase: purD (JCM14722_18380).
3. 5'-Phosphoribosylglycinamide <=> 5'-Phosphoribosyl-N-formylglycinamide. 10-Formyltetrahydrofolate + 5'-Phosphoribosylglycinamide <=> Tetrahydrofolate + 5'-Phosphoribosyl-N-formylglycinamide (R04325, EC 2.1.2.2). Catalysed by phosphoribosylglycinamide formyltransferase 1: purN (JCM14722_14370).
4. 5'-Phosphoribosyl-N-formylglycinamide <=> 2-(Formamido)-N1-(5'-phosphoribosyl)acetamidine. ATP + 5'-Phosphoribosyl-N-formylglycinamide + L-Glutamine + H2O <=> ADP + Orthophosphate + 2-(Formamido)-N1-(5'-phosphoribosyl)acetamidine + L-Glutamate (R04463, EC 6.3.5.3). Catalysed by phosphoribosylformylglycinamidine synthase subunit PurQ / glutaminase: purQ (JCM14722_03060); phosphoribosylformylglycinamidine synthase subunit PurSL: purL (JCM14722_13680).
5. 2-(Formamido)-N1-(5'-phosphoribosyl)acetamidine <=> Aminoimidazole ribotide. ATP + 2-(Formamido)-N1-(5'-phosphoribosyl)acetamidine <=> ADP + Orthophosphate + Aminoimidazole ribotide (R04208, EC 6.3.3.1). Catalysed by phosphoribosylformylglycinamidine cyclo-ligase: purM (JCM14722_12080).
6. Aminoimidazole ribotide <=> 5-Carboxyamino-1-(5-phospho-D-ribosyl)imidazole. Reaction R07404. No gene is listed for this step.
7. 5-Carboxyamino-1-(5-phospho-D-ribosyl)imidazole <=> 1-(5-Phospho-D-ribosyl)-5-amino-4-imidazolecarboxylate (R07405, EC 5.4.99.18). Catalysed by 5-(carboxyamino)imidazole ribonucleotide mutase: purE (JCM14722_18370).
8. 1-(5-Phospho-D-ribosyl)-5-amino-4-imidazolecarboxylate <=> 1-(5'-Phosphoribosyl)-5-amino-4-(N-succinocarboxamide)-imidazole. ATP + 1-(5-Phospho-D-ribosyl)-5-amino-4-imidazolecarboxylate + L-Aspartate <=> ADP + Orthophosphate + 1-(5'-Phosphoribosyl)-5-amino-4-(N-succinocarboxamide)-imidazole (R04591, EC 6.3.2.6). Catalysed by phosphoribosylaminoimidazole-succinocarboxamide synthase: purC (JCM14722_06770).
9. 1-(5'-Phosphoribosyl)-5-amino-4-(N-succinocarboxamide)-imidazole <=> 1-(5'-Phosphoribosyl)-5-amino-4-imidazolecarboxamide. 1-(5'-Phosphoribosyl)-5-amino-4-(N-succinocarboxamide)-imidazole <=> Fumarate + 1-(5'-Phosphoribosyl)-5-amino-4-imidazolecarboxamide (R04559, EC 4.3.2.2). Catalysed by adenylosuccinate lyase: purB.
10. 1-(5'-Phosphoribosyl)-5-amino-4-imidazolecarboxamide <=> 1-(5'-Phosphoribosyl)-5-formamido-4-imidazolecarboxamide. 10-Formyltetrahydrofolate + 1-(5'-Phosphoribosyl)-5-amino-4-imidazolecarboxamide <=> Tetrahydrofolate + 1-(5'-Phosphoribosyl)-5-formamido-4-imidazolecarboxamide (R04560, EC 2.1.2.3). Catalysed by phosphoribosylaminoimidazolecarboxamide formyltransferase / IMP cyclohydrolase: JCM14722_08110.
11. 1-(5'-Phosphoribosyl)-5-formamido-4-imidazolecarboxamide <=> IMP. IMP + H2O <=> 1-(5'-Phosphoribosyl)-5-formamido-4-imidazolecarboxamide (R01127, EC 3.5.4.10). Catalysed by phosphoribosylaminoimidazolecarboxamide formyltransferase / IMP cyclohydrolase: JCM14722_08110.

Glycolysis (Embden-Meyerhof pathway), glucose => pyruvate (module M00001, partly present)
1. alpha-D-Glucose <=> alpha-D-Glucose 6-phosphate. Reaction R01786 or R02189 or R09085. No gene is listed for this step.
2. alpha-D-Glucose 6-phosphate <=> D-Fructose 6-phosphate (R13199, EC 5.3.1.9). Catalysed by glucose-6-phosphate isomerase: pgi (JCM14722_20510).
3. D-Fructose 6-phosphate <=> D-Fructose 1,6-bisphosphate. ATP + D-Fructose 6-phosphate <=> ADP + D-Fructose 1,6-bisphosphate (R00756, EC 2.7.1.11). Catalysed by 6-phosphofructokinase 1: pfkA_1 (JCM14722_15810), pfkA_2 (JCM14722_18020).
4. D-Fructose 1,6-bisphosphate <=> Glycerone phosphate + D-Glyceraldehyde 3-phosphate. Reaction R01068 (JCM14722_11810, aroA'_2, aroA'_1, aroA'_3), as in step 5 of module M00165.
5. Glycerone phosphate <=> D-Glyceraldehyde 3-phosphate. Reaction R01015 (tpiA), as in step 1 of module M00002.
6. D-Glyceraldehyde 3-phosphate <=> 3-Phospho-D-glyceroyl phosphate. Reaction R01061 (gap-2, JCM14722_15100), as in step 2 of module M00002.
7. 3-Phospho-D-glyceroyl phosphate <=> 3-Phospho-D-glycerate. Reaction R01512 (pgk), as in step 3 of module M00002.
8. 3-Phospho-D-glycerate <=> 2-Phospho-D-glycerate. Reaction R01518 (gpmA, gpmI, apgM), as in step 4 of module M00002.
9. 2-Phospho-D-glycerate <=> Phosphoenolpyruvate. Reaction R00658 (eno), as in step 5 of module M00002.
10. Phosphoenolpyruvate <=> Pyruvate. Reaction R00200 (pyk), as in step 6 of module M00002.

Lysine biosynthesis, succinyl-DAP pathway, aspartate => lysine (module M00016, partly present)
1. L-Aspartate <=> 4-Phospho-L-aspartate. Reaction R00480 (JCM14722_01020), as in step 1 of module M00527.
2. 4-Phospho-L-aspartate <=> L-Aspartate 4-semialdehyde. Reaction R02291 (asd), as in step 2 of module M00527.
3. L-Aspartate 4-semialdehyde <=> (2S,4S)-4-Hydroxy-2,3,4,5-tetrahydrodipicolinate. Reaction R10147 (dapA), as in step 3 of module M00527.
4. (2S,4S)-4-Hydroxy-2,3,4,5-tetrahydrodipicolinate <=> 2,3,4,5-Tetrahydrodipicolinate. Reaction R04198 (dapB), as in step 4 of module M00527. Alternatively: Reaction R04199 (dapB), as in step 4 of module M00527.
5. 2,3,4,5-Tetrahydrodipicolinate <=> N-Succinyl-2-L-amino-6-oxoheptanedioate. Reaction R04365. No gene is listed for this step.
6. N-Succinyl-2-L-amino-6-oxoheptanedioate <=> N-Succinyl-LL-2,6-diaminoheptanedioate. N-Succinyl-LL-2,6-diaminoheptanedioate + 2-Oxoglutarate <=> N-Succinyl-2-L-amino-6-oxoheptanedioate + L-Glutamate (R04475, EC 2.6.1.17). Catalysed by acetylornithine/N-succinyldiaminopimelate aminotransferase: argD.
7. N-Succinyl-LL-2,6-diaminoheptanedioate <=> LL-2,6-Diaminoheptanedioate. N-Succinyl-LL-2,6-diaminoheptanedioate + H2O <=> Succinate + LL-2,6-Diaminoheptanedioate (R02734, EC 3.5.1.18). Catalysed by succinyl-diaminopimelate desuccinylase: JCM14722_02810.
8. LL-2,6-Diaminoheptanedioate <=> meso-2,6-Diaminoheptanedioate. Reaction R02735 (dapF), as in step 6 of module M00527.
9. meso-2,6-Diaminoheptanedioate <=> L-Lysine. Reaction R00451 (lysA-1), as in step 7 of module M00527.

Riboflavin biosynthesis, plants and bacteria, GTP => riboflavin/FMN/FAD (module M00125, partly present)
1. GTP <=> 2,5-Diamino-6-(5-phospho-D-ribosylamino)pyrimidin-4(3H)-one. GTP + 4 H2O <=> Formate + 2,5-Diamino-6-(5-phospho-D-ribosylamino)pyrimidin-4(3H)-one + 2 Orthophosphate (R00425, EC 3.5.4.25). Catalysed by 3,4-dihydroxy 2-butanone 4-phosphate synthase / GTP cyclohydrolase II: ribAB (JCM14722_12820).
2. 2,5-Diamino-6-(5-phospho-D-ribosylamino)pyrimidin-4(3H)-one <=> 5-Amino-6-(5'-phosphoribosylamino)uracil. 2,5-Diamino-6-(5-phospho-D-ribosylamino)pyrimidin-4(3H)-one + H2O <=> 5-Amino-6-(5'-phosphoribosylamino)uracil + Ammonia (R03459, EC 3.5.4.26). Catalysed by diaminohydroxyphosphoribosylaminopyrimidine deaminase / 5-amino-6-(5-phosphoribosylamino)uracil reductase: ribD (JCM14722_12750).
3. 5-Amino-6-(5'-phosphoribosylamino)uracil <=> 5-Amino-6-(5'-phospho-D-ribitylamino)uracil. 5-Amino-6-(5'-phospho-D-ribitylamino)uracil + NADP+ <=> 5-Amino-6-(5'-phosphoribosylamino)uracil + NADPH + H+ (R03458, EC 1.1.1.193). Catalysed by diaminohydroxyphosphoribosylaminopyrimidine deaminase / 5-amino-6-(5-phosphoribosylamino)uracil reductase: ribD.
4. 5-Amino-6-(5'-phospho-D-ribitylamino)uracil <=> 5-Amino-6-(1-D-ribitylamino)uracil. Reaction R07280. No gene is listed for this step.
5. New starting compound: D-Ribulose 5-phosphate <=> L-3,4-Dihydroxybutan-2-one 4-phosphate. D-Ribulose 5-phosphate <=> L-3,4-Dihydroxybutan-2-one 4-phosphate + Formate (R07281, EC 4.1.99.12). Catalysed by 3,4-dihydroxy 2-butanone 4-phosphate synthase: ribB (JCM14722_13410); 3,4-dihydroxy 2-butanone 4-phosphate synthase / GTP cyclohydrolase II: ribAB.
6. 5-Amino-6-(1-D-ribitylamino)uracil + L-3,4-Dihydroxybutan-2-one 4-phosphate <=> 6,7-Dimethyl-8-(D-ribityl)lumazine. 5-Amino-6-(1-D-ribitylamino)uracil + L-3,4-Dihydroxybutan-2-one 4-phosphate <=> 6,7-Dimethyl-8-(D-ribityl)lumazine + 2 H2O + Orthophosphate (R04457, EC 2.5.1.78). Catalysed by 6,7-dimethyl-8-ribityllumazine synthase: ribH (JCM14722_12830).
7. 6,7-Dimethyl-8-(D-ribityl)lumazine <=> Riboflavin. 2 6,7-Dimethyl-8-(D-ribityl)lumazine <=> Riboflavin + 5-Amino-6-(1-D-ribitylamino)uracil (R00066, EC 2.5.1.9). Catalysed by riboflavin synthase: ribE (JCM14722_12790).
8. Riboflavin <=> FMN. ATP + Riboflavin <=> ADP + FMN (R00549, EC 2.7.1.26). Catalysed by riboflavin kinase / FMN adenylyltransferase: ribF (JCM14722_26050).
9. FMN <=> FAD. ATP + FMN <=> Diphosphate + FAD (R00161, EC 2.7.7.2). Catalysed by riboflavin kinase / FMN adenylyltransferase: ribF.

Histidine biosynthesis, PRPP => histidine (module M00026, partly present)
1. 5-Phospho-alpha-D-ribose 1-diphosphate <=> 1-(5-Phospho-D-ribosyl)-ATP. 1-(5-Phospho-D-ribosyl)-ATP + Diphosphate <=> ATP + 5-Phospho-alpha-D-ribose 1-diphosphate (R01071, EC 2.4.2.17). Catalysed by ATP phosphoribosyltransferase: hisG (JCM14722_19750).
2. 1-(5-Phospho-D-ribosyl)-ATP <=> Phosphoribosyl-AMP. Reaction R04035. No gene is listed for this step.
3. Phosphoribosyl-AMP <=> 5-(5-Phospho-D-ribosylaminoformimino)-1-(5-phosphoribosyl)-imidazole-4-carboxamide. Phosphoribosyl-AMP + H2O <=> 5-(5-Phospho-D-ribosylaminoformimino)-1-(5-phosphoribosyl)-imidazole-4-carboxamide (R04037, EC 3.5.4.19). Catalysed by phosphoribosyl-AMP cyclohydrolase: hisI (JCM14722_19740).
4. 5-(5-Phospho-D-ribosylaminoformimino)-1-(5-phosphoribosyl)-imidazole-4-carboxamide <=> N-(5'-Phospho-D-1'-ribulosylformimino)-5-amino-1-(5''-phospho-D-ribosyl)-4-imidazolecarboxamide (R04640, EC 5.3.1.16). Catalysed by phosphoribosylformimino-5-aminoimidazole carboxamide ribotide isomerase: hisA (JCM14722_27560).
5. N-(5'-Phospho-D-1'-ribulosylformimino)-5-amino-1-(5''-phospho-D-ribosyl)-4-imidazolecarboxamide <=> D-erythro-1-(Imidazol-4-yl)glycerol 3-phosphate. N-(5'-Phospho-D-1'-ribulosylformimino)-5-amino-1-(5''-phospho-D-ribosyl)-4-imidazolecarboxamide + L-Glutamine <=> D-erythro-1-(Imidazol-4-yl)glycerol 3-phosphate + 1-(5'-Phosphoribosyl)-5-amino-4-imidazolecarboxamide + L-Glutamate (R04558, EC 4.3.2.10). Catalysed by imidazole glycerol-phosphate synthase subunit HisF: hisF (JCM14722_03980); imidazole glycerol-phosphate synthase subunit HisH: hisH (JCM14722_03970).
6. D-erythro-1-(Imidazol-4-yl)glycerol 3-phosphate <=> 3-(Imidazol-4-yl)-2-oxopropyl phosphate. D-erythro-1-(Imidazol-4-yl)glycerol 3-phosphate <=> 3-(Imidazol-4-yl)-2-oxopropyl phosphate + H2O (R03457, EC 4.2.1.19). Catalysed by imidazoleglycerol-phosphate dehydratase: hisB (JCM14722_27540).
7. 3-(Imidazol-4-yl)-2-oxopropyl phosphate <=> L-Histidinol phosphate. L-Histidinol phosphate + 2-Oxoglutarate <=> 3-(Imidazol-4-yl)-2-oxopropyl phosphate + L-Glutamate (R03243, EC 2.6.1.9). Catalysed by histidinol-phosphate aminotransferase: hisC (JCM14722_15560).
